One subsystem of SRR22360839_bin.3 (ParkinsonLab/Chicken_microbiome), a genome-scale metabolic model of an organism or community that the file does not name: 3 reactions and 1 gene.

reaction | equation | compartment | EC | gene rule | PMID
2-deoxy-D-ribose-5-phosphate acetaldehyde-lyase (D-glyceraldehyde-3-phosphate-forming) | deoxyribose-5-phosphate <=> Acetaldehyde + Glyceraldehyde3-phosphate | cytosol | 4.1.2.4 | k141_58094_1000_347 | -
acetaldehyde:NAD+ oxidoreductase (CoA-acetylating) | NAD + CoA + Acetaldehyde <=> H+ + NADH + Acetyl-CoA | cytosol | 1.2.1.10 | - | -
butanal:NAD+ oxidoreductase (CoA-acylating) | NAD + CoA + Butanal <=> H+ + NADH + Butyryl-CoA | cytosol | 1.2.1.10 | - | -

Subsystem: 2'-deoxy-alpha-D-ribose 1-phosphate degradation